AGORA2 Campylobacter jejuni subsp jejuni P110B: Lysine metabolism
Organism: Campylobacter jejuni subsp jejuni P110B
15 reactions and 22 genes.

1. Lysine biosynthesis AAA pathway 2/AcetylCoA to Lysine
   N2-Acetyl-L-aminoadipyl-delta-phosphate + NADPH → N2-Acetyl-L-aminoadipate semialdehyde + NADP+ + phosphate  (cytosol)
   Genes: CJJP110B_RS0103150 or WP_002868665.1

2. Acetyl-L,L-diaminopimelate aminotransferase, EC 2.6.1.-
   2-Oxoglutarate + N6-Acetyl-LL-2,6-diaminoheptanedioate ⇌ N Acetyl L 2 amino 6 oxopimelate + L-glutamate  (cytosol)
   Genes: 885273.3.1277.peg or 885273.3.569.peg

3. N6-(L-1,3-Dicarboxypropyl)-L-lysine:NAD+ oxidoreductase
   H2O + NAD+ + L-saccharopinate(1-) ⇌ L-allysine + L-glutamate + H+ + NADH  (cytosol)
   Genes: WP_002852026.1

4. succinyldiaminopimelate transaminase, EC 2.6.1.17
   2-Oxoglutarate + N-Succinyl-LL-2,6-diaminoheptanedioate ⇌ L-glutamate + N-Succinyl-2-L-amino-6-oxoheptanedioate  (cytosol)
   Genes: 885273.3.1566_8.peg

5. N2-(D-1-carboxylethyl)-L-lysine:NADP+ oxidoreductase (L-lysine-forming)
   H2O + Lysopine + NADP+ ⇌ H+ + L-lysine + NADPH + Pyruvate  (cytosol)
   Genes: CJJP110B_RS0103415 or WP_002868635.1

6. lysine decarboxylase, EC 4.1.1.18
   H+ + L-lysine → 1,5-Diaminopentane + CO2  (cytosol)
   Genes: WP_032585861.1 or CJJP110B_RS0101885

7. 4-hydroxy-tetrahydrodipicolinate synthase
   L-Aspartate 4-semialdehyde + Pyruvate ⇌ 4-hydroxy-tetrahydrodipicolinate + H2O + H+  (cytosol)
   Genes: 885273.3.403.peg or 885273.3.846.peg

8. 4-hydroxy-tetrahydrodipicolinate reductase
   4-hydroxy-tetrahydrodipicolinate + H+ + NADH ⇌ H2O + NAD+ + 2,3,4,5-Tetrahydrodipicolinate  (cytosol)
   Genes: 885273.3.1594.peg

9. tetrahydrodipicolinate succinylase, EC 2.3.1.117
   H2O + Succinyl-CoA + 2,3,4,5-Tetrahydrodipicolinate → CoA + N-Succinyl-2-L-amino-6-oxoheptanedioate  (cytosol)
   Genes: 885273.3.42.peg

10. D-2,6-Diaminohexanoic acid 5,6-aminomutase
   D-lysine ⇌ 2,5-Diaminohexanoate  (cytosol)
   Genes: WP_002866940.1

11. N-acetyl-L,L-diaminopimelate deacetylase, EC 3.5.1.47
   H2O + N6-Acetyl-LL-2,6-diaminoheptanedioate ⇌ LL-2,6-Diaminoheptanedioate + Acetate  (cytosol)
   Genes: 885273.3.1471_17.peg

12. diaminopimelate epimerase, EC 5.1.1.7
   LL-2,6-Diaminoheptanedioate ⇌ meso-2,6-Diaminoheptanedioate  (cytosol)
   Genes: CJJP110B_RS0107630 or WP_002872139.1

13. diaminopimelate decarboxylase, EC 4.1.1.20
   meso-2,6-Diaminoheptanedioate + H+ → CO2 + L-lysine  (cytosol)
   Genes: WP_002858733.1 or CJJP110B_RS0107295

14. succinyl-diaminopimelate desuccinylase, EC 3.5.1.18
   H2O + N-Succinyl-LL-2,6-diaminoheptanedioate → LL-2,6-Diaminoheptanedioate + Succinate  (cytosol)
   Genes: 885273.3.631.peg

15. rxn01421
   2-oxoadipate(2-) + NAD+ + Ammonium ⇌ 2-aminomuconate(2-) + H2O + H+ + NADH  (cytosol)
   Genes: WP_002896414.1